A KEGG organism pathway
Organism: Microbacterium sp. CGR1 (Prokaryotes > Bacteria > Actinomycetota > Microbacterium)
Genes are placed on KEGG's reference pathway by orthology. The organism may not use every step.

## Genes
* AKG07_04750: flagellar hook-basal body protein FliE [K02408]
* AKG07_04745: flagellar M-ring protein FliF [K02409]
* AKG07_04740: flagellar motor switch protein FliG [K02410]
* AKG07_04735: hypothetical protein [K02411]
* AKG07_04730: ATP synthase [K02412; EC 7.4.2.8]
* AKG07_04725: hypothetical protein [K02413]
* AKG07_04685: hypothetical protein [K02416]
* AKG07_04680: hypothetical protein [K02417]
* AKG07_04675: hypothetical protein [K02418]
* AKG07_04670: flagellar biosynthesis protein flip [K02419]
* fliQ (AKG07_04665): flagellar biosynthesis protein FliQ [K02420]
* AKG07_04660: flagellar biosynthesis protein FliR [K02421]
* flhA (AKG07_04650): flagellar biosynthesis protein FlhA [K02400]
* AKG07_04655: type III secretion protein [K02401]
* AKG07_04760: flagellar biosynthesis protein FlgB [K02387]
* AKG07_04755: flagellar biosynthesis protein FlgG [K02388]
* AKG07_04710: flagellar hook capping protein [K02389]
* AKG07_04705: flagellar hook protein [K02390]
* AKG07_04635: hypothetical protein [K02396]
* AKG07_04630: flagellar hook-associated protein 3 [K02397]
* AKG07_04780: flagellin [K02406]
* AKG07_04775: hypothetical protein [K02407]
* AKG07_04770: hypothetical protein [K02422]
* AKG07_04695: flagellar motor protein MotA [K02556]
* AKG07_04690: hypothetical protein [K02557]
* AKG07_08305: polar amino acid ABC transporter substrate-binding protein [K02424]
* AKG07_04460: RNA polymerase subunit sigma [K03086]
* AKG07_04615: hypothetical protein [K02405]
* AKG07_04785: hypothetical protein [K02405]

The pathway described above: Flagellar assembly - Microbacterium sp. CGR1
KEGG pathway mim02040
Class: Cellular Processes > Cell motility
